One subsystem of AGORA2 Lactococcus garvieae UNIUD074, a genome-scale metabolic model of Lactococcus garvieae UNIUD074, version 2.01: 5 reactions and 5 genes.
Reactions are grouped by the subsystem they have in other AGORA2 strains.

1. CMP-N-acetylneuraminate:alpha-N-acetylneuraminyl-2,3-beta-D-galactoside alpha-2,8-N-acetylneuraminyltransferase
   CMP-N-acetyl-beta-neuraminate(2-) + alpha-N-acetylneuraminosyl-(2->3)-beta-D-galactosyl-(1->4)-beta-D-glucosylceramide(1-) ⇌ CMP + GD3 + proton  (cytoplasm)
   Genes: GEQ_RS0100190

2. CMP-N-acetylneuraminate:alpha-N-acetylneuraminyl-2,3-beta-D-galactoside alpha-2,8-N-acetylneuraminyltransferase
   alpha-N-Acetylneuraminyl-2,3-beta-D-galactosyl-R + CMP-N-acetyl-beta-neuraminate(2-) ⇌ alpha-N-Acetylneuraminyl-2,8-alpha-N-acetylneuraminyl-2,3-beta-D- galactosyl-R + CMP + proton  (cytoplasm)
   Genes: GEQ_RS0100190

3. Acylneuraminyl hydrolase
   N-acetylneuraminate + GT1b ⇌ GQ1 + Water  (cytoplasm)
   Genes: GEQ_RS0108915 or GEQ_RS0105190 or GEQ_RS0104535

4. Acylneuraminyl hydrolase
   N-acetylneuraminate + D-galactosyl-N-acylsphingosine + proton ⇌ N-Acetylneuraminyl-Galactosylceramide + Water  (cytoplasm)
   Genes: GEQ_RS0105190 or GEQ_RS0104535 or GEQ_RS0108915

5. D-Galactosyl-N-acetyl-D-galactosaminyl-(N-acetylneuraminyl)-D- galactosyl-D-glucosylceramide galactohydrolase
   ganglioside GM1 + Water ⇌ N-Acetyl-D-galactosaminyl-1,4-beta-N-acetylneuraminyl-2,3-alpha-D- galactosyl-1,4-beta-D-glucosylceramide + D-Galactose  (cytoplasm)
   Genes: WP_019299506.1

Subsystem: N-glycan degradation